AGORA2 Streptococcus pneumoniae TCH8431 19A: Pyrimidine catabolism
Organism: Streptococcus pneumoniae TCH8431 19A
7 reactions and 7 genes.

1. DCMP Deaminase (DCMPDA), EC 3.5.4.12
   dCMP + H2O + H+ <-> dUMP + Ammonium  (cytosol)
   Genes: HMPREF0837_RS04945
   Rhea 22927; KEGG R01663; MetaNetX MNXR97185

2. Deoxycytidine Deaminase (DCYTD), EC 3.5.4.5
   Deoxycytidine + H2O + H+ -> Deoxyuridine + Ammonium  (cytosol)
   Genes: HMPREF0837_RS07900
   Rhea 13436; KEGG R02485; MetaNetX MNXR97207

3. NAD dependent dihydoorotic acid dehydrogenase (DHORDnad)
   (S)-dihydroorotate + NAD+ -> H+ + NADH + Orotate  (cytosol)
   Genes: 525381.4.1514_11.peg or 525381.4.1515_10.peg

4. DUTP Diphosphatase (DUTPDP), EC 3.6.1.-, 3.6.1.23, 3.6.1.9
   dUTP + H2O -> dUMP + H+ + Diphosphate  (cytosol)
   Genes: HMPREF0837_RS01580
   Rhea 10251; KEGG R02100; MetaNetX MNXR97822

5. Cytidine Deaminase (CYTD), EC 3.5.4.5
   Cytidine + H2O + H+ -> Ammonium + Uridine  (cytosol)
   Genes: HMPREF0837_RS07900
   Rhea 16072; KEGG R01878; MetaNetX MNXR97039

6. Pyrimidine-Nucleoside Phosphorylase (Uracil) (PYNP2r), EC 2.4.2.2, 2.4.2.3
   phosphate + Uridine <-> alpha-D-Ribose 1-phosphate + uracil  (cytosol)
   Genes: HMPREF0837_RS07910 or HMPREF0837_RS01820
   Rhea 24391; KEGG R01876; MetaNetX MNXR103377

7. pyrimidine nucleoside phosphorylase cytosine (PYNP1r), EC 2.4.2.2
   cytosine + alpha-D-Ribose 1-phosphate <-> Cytidine + phosphate  (cytosol)
   Genes: HMPREF0837_RS07910
   MetaNetX MNXR4547

Genes: HMPREF0837_RS07900, HMPREF0837_RS04945, 525381.4.1514_11.peg, 525381.4.1515_10.peg, HMPREF0837_RS01580, HMPREF0837_RS07910, HMPREF0837_RS01820